One subsystem of iYali4_cobra (edkerk/YarrowiaLipolytica-GEM), a genome-scale metabolic model of Yarrowia lipolytica CLIB122: 16 reactions.

reaction | equation | compartment | EC | gene rule | PMID
lipid pseudoreaction | 5.6e-05 14-demethyllanosterol + 0.000125 ergosta-5,7,22,24(28)-tetraen-3beta-ol + 1.5e-05 zymosterol + 9.6e-05 episterol + 0.000114 fecosterol + 3.2e-05 lanosterol + 0.0056 ergosterol + 0.000417 complex sphingolipid + 0.001583 1-phosphatidyl-1D-myo-inositol + 0.000812 ergosterol ester + 0.000206 fatty acid + 0.00039 phosphatidyl-L-serine + 0.00288 phosphatidylcholine + 0.000697 phosphatidylethanolamine + 0.000781 triglyceride → lipid | cytoplasm | - | - | - Closed in the default model.
yeast 5 biomass pseudoreaction | 59.3 H2O + 0.268 L-glutamate + 0.05 L-methionine + 0.051 AMP + 0.00359 dAMP + 0.051 GMP + 0.05 CMP + 0.357 L-alanine + 0.268 L-glutamine + 59.3 ATP + 0.067 UMP + 0.172 L-aspartate + 0.325 L-glycine + 0.0234 trehalose + 0.136 L-arginine + 0.172 L-asparagine + 0.254 L-serine + 0.0429 L-cysteine + 0.00243 dCMP + 0.00243 dGMP + 0.00359 dTMP + 0.519 glycogen + 0.075 L-histidine + 0.172 L-isoleucine + 0.129 L-proline + 0.197 L-threonine + 0.028 L-tryptophan + 0.25 L-leucine + 0.239 L-lysine + 0.114 L-phenylalanine + 0.0009 riboflavin + 0.02 sulphate + 0.0965 L-tyrosine + 0.257 L-valine + 1.14 (1-3)-beta-D-glucan + 0.821 mannan + lipid → 58.7 H+ + 59.3 phosphate + 59.3 ADP + biomass | cytoplasm | - | - | - Closed in the default model.
yeast 6 biomass pseudoreaction | 1.1348 (1-6)-beta-D-glucan [cell envelope] + 59.276 H2O [cytoplasm] + 0.046 AMP [cytoplasm] + 0.0036 dAMP [cytoplasm] + 0.046 GMP [cytoplasm] + 0.0447 CMP [cytoplasm] + 59.276 ATP [cytoplasm] + 0.0599 UMP [cytoplasm] + 0.4588 Ala-tRNA(Ala) [cytoplasm] + 0.0234 trehalose [cytoplasm] + 0.1607 Arg-tRNA(Arg) [cytoplasm] + 0.1017 Asn-tRNA(Asn) [cytoplasm] + 0.2975 Asp-tRNA(Asp) [cytoplasm] + 0.0066 Cys-tRNA(Cys) [cytoplasm] + 0.0024 dCMP [cytoplasm] + 0.0024 dGMP [cytoplasm] + 0.0036 dTMP [cytoplasm] + 0.5185 glycogen [cytoplasm] + 0.1054 Gln-tRNA(Gln) [cytoplasm] + 0.3018 Glu-tRNA(Glu) [cytoplasm] + 0.2904 Gly-tRNA(Gly) [cytoplasm] + 0.0663 His-tRNA(His) [cytoplasm] + 0.1927 Ile-tRNA(Ile) [cytoplasm] + 0.2964 Leu-tRNA(Leu) [cytoplasm] + 0.2862 Lys-tRNA(Lys) [cytoplasm] + 0.0507 Met-tRNA(Met) [cytoplasm] + 0.1339 Phe-tRNA(Phe) [cytoplasm] + 0.1647 Pro-tRNA(Pro) [cytoplasm] + 0.00099 riboflavin [cytoplasm] + 0.1854 Ser-tRNA(Ser) [cytoplasm] + 0.02 sulphate [cytoplasm] + 0.1914 Thr-tRNA(Thr) [cytoplasm] + 0.0284 Trp-tRNA(Trp) [cytoplasm] + 0.102 Tyr-tRNA(Tyr) [cytoplasm] + 0.2646 Val-tRNA(Val) [cytoplasm] + 1.1348 (1-3)-beta-D-glucan [cytoplasm] + 0.8079 mannan [cytoplasm] + lipid [cytoplasm] → 59.305 H+ [cytoplasm] + 58.7 phosphate [cytoplasm] + 59.276 ADP [cytoplasm] + 0.4588 tRNA(Ala) [cytoplasm] + 0.1607 tRNA(Arg) [cytoplasm] + 0.1017 tRNA(Asn) [cytoplasm] + 0.2975 tRNA(Asp) [cytoplasm] + 0.0066 tRNA(Cys) [cytoplasm] + 0.1054 tRNA(Gln) [cytoplasm] + 0.3018 tRNA(Glu) [cytoplasm] + 0.2904 tRNA(Gly) [cytoplasm] + 0.0663 tRNA(His) [cytoplasm] + 0.1927 tRNA(Ile) [cytoplasm] + 0.2964 tRNA(Leu) [cytoplasm] + 0.2862 tRNA(Lys) [cytoplasm] + 0.0507 tRNA(Met) [cytoplasm] + 0.1339 tRNA(Phe) [cytoplasm] + 0.1647 tRNA(Pro) [cytoplasm] + 0.1854 tRNA(Ser) [cytoplasm] + 0.1914 tRNA(Thr) [cytoplasm] + 0.0284 tRNA(Trp) [cytoplasm] + 0.102 tRNA(Tyr) [cytoplasm] + 0.2646 tRNA(Val) [cytoplasm] + biomass [cytoplasm] | several | - | - | - Closed in the default model.
Amino acid composition | 0.316 L-glutamate + 0.148 L-methionine + 0.388 L-alanine + 0.316 L-glutamine + 0.259 L-aspartate + 0.283 L-glycine + 0.229 L-arginine + 0.259 L-asparagine + 0.269 L-serine + 0.047 L-cysteine + 0.148 L-histidine + 0.21 L-isoleucine + 0.225 L-proline + 0.292 L-threonine + 0.047 L-tryptophan + 0.421 L-leucine + 0.334 L-lysine + 0.229 L-phenylalanine + 0.148 L-tyrosine + 0.292 L-valine → protein | cytoplasm | - | - | -
Biomass production | 0.0757 AMP + 0.0383 dAMP + 0.093 GMP + 0.0578 CMP + 86.7881 ATP + 0.0623 UMP + 0.0032 trehalose + 0.4068 chitin + 0.0377 dCMP + 0.0377 dGMP + 0.0383 dTMP + 0.4415 (1-3)-beta-D-glucan + 0.1104 mannan + protein + lipids → 86.7881 phosphate + 86.7881 ADP + biomass | cytoplasm | - | - | -
Non-growth associated maintenance (NGAM) | ATP → phosphate + ADP | cytoplasm | - | - | -
Acyl-CoAs pool | 0.515 oleoyl-CoA + 0.003 lauroyl-CoA + 0.002 myristoyl-CoA + 0.19 palmitoyl-CoA + 0.042 stearoyl-CoA + 0.199 linoleoyl-CoA ⇌ 0.951 acyl-CoA | endoplasmic reticulum membrane | - | - | -
Acyl-CoAs pool | 0.003 lauroyl-CoA + 0.002 myristoyl-CoA + 0.19 palmitoyl-CoA + 0.042 stearoyl-CoA + 0.515 oleoyl-CoA + 0.199 linoleoyl-CoA ⇌ 0.951 acyl-CoA | lipid particle | - | - | -
Acyl-CoAs pool | 0.515 oleoyl-CoA + 0.003 lauroyl-CoA + 0.002 myristoyl-CoA + 0.19 palmitoyl-CoA + 0.042 stearoyl-CoA + 0.199 linoleoyl-CoA ⇌ 0.951 acyl-CoA | mitochondrial membrane | - | - | -
Fatty acids pool | 0.003 laurate + 0.002 myristate + 0.19 palmitate + 0.042 stearate + 0.515 oleate + 0.199 linoleate ⇌ 0.951 fatty acid | endoplasmic reticulum membrane | - | - | -
Fatty acids pool | 0.515 oleate + 0.19 palmitate + 0.042 stearate + 0.003 laurate + 0.002 myristate + 0.199 linoleate ⇌ 0.951 fatty acid | cell envelope | - | - | -
Fatty acids pool | 0.003 laurate + 0.002 myristate + 0.19 palmitate + 0.042 stearate + 0.515 oleate + 0.199 linoleate ⇌ 0.951 fatty acid | lipid particle | - | - | -
Lipids pool | 21.176 ergosterol [cytoplasm] + 0.1 ergosteryl palmitoleate [lipid particle] + 0.305 ergosteryl oleate [lipid particle] + 1.967 phosphatidyl-L-serine [endoplasmic reticulum membrane] + 12.51 triglyceride [lipid particle] + 3.152 fatty acid [lipid particle] + 3.6 1-phosphatidyl-1D-myo-inositol [endoplasmic reticulum membrane] + 0.842 cardiolipin [mitochondrial membrane] + 10.101 phosphatidylethanolamine [lipid particle] + 14.24 phosphatidylcholine [lipid particle] + 3.399 phosphatidate [lipid particle] → 1000 lipids [cytoplasm] | several | - | - | -
Fatty acids pool | 0.003 laurate + 0.002 myristate + 0.19 palmitate + 0.042 stearate + 0.515 oleate + 0.199 linoleate ⇌ 0.951 fatty acid | mitochondrion | - | - | -
Fatty acids pool | 0.19 palmitate + 0.042 stearate + 0.003 laurate + 0.002 myristate + 0.515 oleate + 0.199 linoleate ⇌ 0.951 fatty acid | mitochondrial membrane | - | - | -
Boundary reactions, cytoplasm, leaves the system: biomass.

Subsystem: Model specific